Lysine metabolism in Saccharomyces cerevisiae S288C
Subsystem of Model Exported from COBRA Toolbox (hongzhonglu/yeast_GEM_multi_omics_analysis), a genome-scale metabolic model of Saccharomyces cerevisiae S288C. It holds 7 reactions and 10 genes.

reaction | equation | compartment | EC | gene rule | PMID
2-aminoadipate transaminase | 2-oxoadipic acid + L-glutamate ⇌ 2-oxoglutarate + L-2-aminoadipate | cytoplasm | - | YER152C or ARO8 or BNA3 | -
L-aminoadipate-semialdehyde dehydrogenase (NADPH) | ATP + H+ + L-2-aminoadipate + NADPH → AMP + diphosphate + L-allysine + NADP(+) | cytoplasm | - | LYS2 and LYS5 | -
saccharopine dehydrogenase (NADP, L-glutamate forming) | H+ + L-allysine + L-glutamate + NADPH → H2O + L-saccharopine + NADP(+) | cytoplasm | - | LYS9 | -
saccharopine dehydrogenase (NAD, L-lysine forming) | H2O + L-saccharopine + NAD → 2-oxoglutarate + H+ + L-lysine + NADH | cytoplasm | - | LYS1 | -
2-methylcitrate dehydratase | homocitrate ⇌ but-1-ene-1,2,4-tricarboxylic acid + H2O | cytoplasm | - | LYS4 | -
homoacontinate hydratase | but-1-ene-1,2,4-tricarboxylic acid + H2O ⇌ homoisocitrate | cytoplasm | - | ACO2 or LYS4 | -
homoisocitrate dehydrogenase | homoisocitrate + NAD → 2-oxoadipic acid + CO2 + NADH | cytoplasm | - | LYS12 | -